NT5022 (franciscozorrilla/melanie_screen_GEMs): Anaplerotic Reactions
Organism: an organism or community that the file does not name
6 reactions and 3 genes.
The model file names no subsystems; reactions are grouped by the subsystem or pathway that their identifiers have in BiGG, VMH, KEGG or MetaCyc, so a group may be only a fragment of its pathway.

1. Malate synthase (MALS), EC 2.3.3.9
   Acetyl-CoA + Glyoxylate + H2O -> CoA + H+ + L-Malate  (cytosol)

2. Malic enzyme (NAD) (ME1), EC 1.1.1.39
   L-Malate + NAD+ -> CO2 + NADH + Pyruvate  (cytosol)

3. Malic enzyme (NADP) (ME2), EC 1.1.1.40
   L-Malate + NADP+ -> CO2 + NADPH + Pyruvate  (cytosol)

4. Inorganic diphosphatase (PPA), EC 3.6.1.1
   H2O + Diphosphate -> H+ + 2 Phosphate  (cytosol)
   Genes: NZ_CP028341_1_1439 or NZ_CP028341_1_1600

5. Inorganic triphosphatase (PPA2), EC 3.6.1.25
   H2O + Inorganic triphosphate -> H+ + Phosphate + Diphosphate  (cytosol)
   Genes: NZ_CP028341_1_1439

6. Phosphoenolpyruvate carboxylase (PPC), EC 4.1.1.31
   CO2 + H2O + Phosphoenolpyruvate -> H+ + Oxaloacetate + Phosphate  (cytosol)
   Genes: NZ_CP028341_1_24

Genes: NZ_CP028341_1_1439, NZ_CP028341_1_1600, NZ_CP028341_1_24